Amino acids and related molecules in an organism or community that the file does not name
Subsystem of SRR9220675.asm1 (Gibbons-Lab/2021_microbiome_course_data), a genome-scale metabolic model of an organism or community that the file does not name. It holds 18 reactions and 15 genes.
The model file names no subsystems; reactions are grouped by the subsystem or pathway that their identifiers have in BiGG, VMH, KEGG or MetaCyc, so a group may be only a fragment of its pathway.

- N2-Acetyl-L-ornithine + H2O -> Acetate + L Ornithine in the cytosol. Acetylornithine deacetylase (EC 3.5.1.14, 3.5.1.16), encoded by k141_79_22.
- N6 Acetyl LL 2 6 diaminopimelate + H2O <-> LL-2,6-Diaminoheptanedioate + Acetate in the cytosol. N6 acetyl LL 2 6 diaminoheptanedioate amidohydrolase, no gene assigned.
- Carbamoyl phosphate + L Ornithine <-> L-Citrulline + H+ + Phosphate in the cytosol. Ornithine carbamoyltransferase (EC 2.1.3.3), encoded by k141_22_2 or k141_34_2.
- N2-Acetyl-L-ornithine + L-Glutamate <-> N-Acetyl-L-glutamate + L Ornithine in the cytosol. Ornithine transacetylase (EC 2.3.1.35), encoded by k141_59_16.
- Acetyl-CoA + H2O + 2,3,4,5-Tetrahydrodipicolinate <-> N Acetyl L 2 amino 6 oxopimelate + Coenzyme A in the cytosol. Tetrahydrodipicolinate acetyltransferase (EC 2.3.1.-, 2.3.1.89), encoded by k141_93_38.
- N Acetyl L 2 amino 6 oxopimelate + L-Glutamate -> N6 Acetyl LL 2 6 diaminopimelate + 2-Oxoglutarate in the cytosol. Acetyl L L diaminopimelate aminotransferase, encoded by k141_4_8.
- L-Glutamate + 3-(Imidazol-4-yl)-2-oxopropyl phosphate <-> 2-Oxoglutarate + L-Histidinol phosphate in the cytosol. Histidinol phosphate transaminase (EC 2.6.1.9), encoded by k141_66_6 or k141_66_8.
- N-Formimidoyl-L-glutamate + H2O -> Formamide + L-Glutamate in the cytosol. Formimidoylglutamase (EC 3.5.3.8), no gene assigned.
- 3-Hydroxy-2-methylpropanoate + Nicotinamide adenine dinucleotide -> 2-Methyl-3-oxopropanoate + H+ + Nicotinamide adenine dinucleotide - reduced in the cytosol. 3 hydroxyisobutyrate dehydrogenase, encoded by k141_66_67.
- L-Glutamine + 5-[(5-phospho-1-deoxyribulos-1-ylamino)methylideneamino]-1-(5-phosphoribosyl)imidazole-4-carboxamide -> 5-Amino-1-(5-Phospho-D-ribosyl)imidazole-4-carboxamide + D-erythro-1-(Imidazol-4-yl)glycerol 3-phosphate + L-Glutamate + H+ in the cytosol. Imidazole glycerol 3 phosphate synthase (EC 2.4.2.-, 4.1.3.-), encoded by k141_66_10 or (k141_66_10 and k141_66_8).
- D-erythro-1-(Imidazol-4-yl)glycerol 3-phosphate -> H2O + 3-(Imidazol-4-yl)-2-oxopropyl phosphate in the cytosol. Imidazoleglycerol phosphate dehydratase (EC 4.2.1.19), encoded by k141_66_7.
- L methionine R oxide + Reduced thioredoxin -> H2O + L-Methionine + Oxidized thioredoxin in the cytosol. L methionine R oxide reductase  trdrd, no gene assigned.
- L Methionine S oxide + Reduced thioredoxin -> H2O + L-Methionine + Oxidized thioredoxin in the cytosol. L methionine S oxide reductase  trdrd (EC 1.8.4.13, 1.8.4.14), no gene assigned.
- H2O + 1-(5-Phosphoribosyl)-AMP -> 1-(5-Phosphoribosyl)-5-[(5-phosphoribosylamino)methylideneamino]imidazole-4-carboxamide in the cytosol. Phosphoribosyl AMP cyclohydrolase (EC 3.5.4.19), encoded by k141_66_11.
- L-Cysteate + H+ -> CO2 + Taurine in the cytosol. Sulfinoalanine decarboxylase (EC 4.1.1.15, 4.1.1.29), no gene assigned.
- Methanethiol + O-Succinyl-L-homoserine -> H+ + L-Methionine + Succinate in the cytosol. O succinylhomoserine lyase  methanethiol (EC 4.2.99.9), encoded by k141_6_7.
- L-Cysteine + H2O -> Hydrogen sulfide + Ammonium + Pyruvate in the cytosol. Tryptophanase  L cysteine (EC 4.4.1.1, 4.4.1.28, 4.4.1.8), encoded by k141_49_52.
- 2-keto-4-methylthiobutyrate + L-Aspartate -> L-Methionine + Oxaloacetate in the cytosol. 2 keto 4 methylthiobutyrate transamination, encoded by k141_93_42.